One subsystem of 2130.41 (emmamglass/Bacterial_Pathogens_GENRE_Database), a genome-scale metabolic model of Ureaplasma urealyticum: 49 reactions and 38 genes.
The model file names no subsystems; reactions are grouped by the subsystem or pathway that their identifiers have in BiGG, VMH, KEGG or MetaCyc, so a group may be only a fragment of its pathway.
The model names genes by KEGG entries, such as fgg:FSB75_12625. These are probably homologs, not this organism's own genes.

reaction | equation | compartment | EC | gene rule | PMID
APS:ATP adenylyltransferase | APS + ATP => Sulfate + AppppA + H+ | cytosol | 2.7.7.53 | fgg:FSB75_12625 | -
ADP:ATP adenylyltransferase | ATP + ADP => Phosphate + H+ + AppppA | cytosol | 2.7.7.53 | fgg:FSB75_12625 | -
Deoxyadenosine 5'-Triphosphate:Dna Deoxynucleotidyltransferase (Dna-Directed) | PPi => dATP | cytosol | 2.7.7.7 | uue:UUR10_0460 or uue:UUR10_0335 or uue:UUR10_0420 or sti:Sthe_0940 or uue:UUR10_0099 or dav:DESACE_03905 or uue:UUR10_0459 or sphd:HY78_02190 or uue:UUR10_0085 or uue:UUR10_0019 | -
dATP:pyruvate 2-O-phosphotransferase | dADP + Phosphoenolpyruvate + H+ <=> Pyruvate + dATP | cytosol | 2.7.1.40 | uue:UUR10_0177 | -
GTP:pyruvate 2-O-phosphotransferase | GDP + Phosphoenolpyruvate + H+ <=> GTP + Pyruvate | cytosol | 2.7.1.40 | uue:UUR10_0177 | -
dATP:pyruvate O2-phosphotransferase | dGDP + Phosphoenolpyruvate + H+ <=> Pyruvate + dGTP | cytosol | 2.7.1.40 | uue:UUR10_0177 | -
dGTP triphosphohydrolase | H2O + dGTP <=> Triphosphate + Deoxyguanosine + H+ | cytosol | 3.1.5.1 | spoa:EQM13_11325 | -
Deoxyguanosine 5'-Triphosphate:Dna Deoxynucleotidyltransferase (Dna-Directed) | PPi => dGTP | cytosol | 2.7.7.7 | uue:UUR10_0460 or uue:UUR10_0335 or uue:UUR10_0420 or sti:Sthe_0940 or uue:UUR10_0099 or dav:DESACE_03905 or uue:UUR10_0459 or sphd:HY78_02190 or uue:UUR10_0085 or uue:UUR10_0019 | -
Hypoxanthine Phosphoribosyltransferase | HYXN + PRPP => IMP + PPi + H+ | cytosol | 2.4.2.8 | uue:UUR10_0112 | -
IMP dehydrogenase | H2O + NAD + IMP <=> NADH + H+ + XMP | cytosol | 1.1.1.205 | poc:NCTC13071_00691 | -
Xanthosine 5'-Phosphate Phosphohydrolase | H2O + XMP => Xanthosine + Phosphate | cytosol | 3.1.3.5 | uur:UU055 or uue:UUR10_0061 | -
Xanthosine-5'-phosphate:ammonia ligase (AMP-forming) | ATP + NH3 + XMP => PPi + AMP + 3 H+ + GMP | cytosol | 6.3.4.1, 6.3.5.2 | - | -
5'-AMP nucleotidase | H2O + GMP <=> Phosphate + Guanosine | cytosol | 3.1.3.5 | uur:UU055 or uue:UUR10_0061 | -
Guanylate Kinase | ATP + H+ + GMP <=> ADP + GDP | cytosol | 2.7.4.8 | uue:UUR10_0207 | -
5'-AMP nucleotidase | H2O + IMP <=> Inosine + Phosphate | cytosol | 3.1.3.5, 3.1.3.99 | uur:UU055 or uue:UUR10_0061 | -
Diphosphate 5-Phospho-Alpha-D-Ribosyltransferase | Guanine + PRPP => GMP + PPi + H+ | cytosol | 2.4.2.22, 2.4.2.7, 2.4.2.8 | uue:UUR10_0112 or syf:Synpcc7942_2454 or uue:UUR10_0558 or upr:UP3_c0248 | -
Xmp:Pyrophosphate Phosphoribosyltransferase | XAN + PRPP => XMP + PPi + H+ | cytosol | 2.4.2.22, 2.4.2.8 | uue:UUR10_0112 | -
Sulfate Adenylyltransferase | PPi + APS => ATP + Sulfate | cytosol | 2.7.7.4 | bot:CIT37_06100 or goq:ACH46_13790 or pmob:HG718_01310 or fer:FNB15_04195 | -
Adenylylsulfate Kinase | ATP + APS <=> 3-phosphoadenylylsulfate + ADP + H+ | cytosol | 2.7.1.25 | bot:CIT37_06100 or pmob:HG718_01310 or fer:FNB15_04195 | -
AMP polynucleotidylexotransferase | PPi => ATP | cytosol | 2.7.7.19, 2.7.7.48, 2.7.7.6 | coo:CCU_27490 or uue:UUR10_0179 or uue:UUR10_0252 or uue:UUR10_0178 or uue:UUR10_0702 | -
Gtp:Rna Guanylyltransferase (Dna-Directed) | PPi => GTP | cytosol | 2.7.7.48, 2.7.7.6 | coo:CCU_27490 or uue:UUR10_0179 or uue:UUR10_0252 or uue:UUR10_0178 or uue:UUR10_0702 | -
3.6.4.9-RXN | H2O + ATP => ADP + Phosphate + H+ | cytosol | 3.6.1.15, 3.6.1.3, 3.6.1.5 | saf:SULAZ_1426 or apr:Apre_0987 or uue:UUR10_0193 | -
2',3'-Cyclic GMP 3'-nucleotidohydrolase | 2',3'-Cyclic GMP + H2O <=> Gp + H+ | cytosol | 3.1.4.16 | uur:UU055 or uue:UUR10_0061 | -
3'-nucleotidase (GMP) | H2O + Gp => Guanosine + Phosphate | cytosol | 3.1.3.6 | uur:UU055 or uue:UUR10_0061 | -
2',3'-Cyclic AMP 3'-nucleotidohydrolase | 2',3'-Cyclic AMP + H2O <=> 3'-AMP + H+ | cytosol | 3.1.4.16 | uur:UU055 or uue:UUR10_0061 | -
3'-Adenosine monophosphate phosphohydrolase | H2O + 3'-AMP => Phosphate + Adenosine | cytosol | 3.1.3.6 | uur:UU055 or uue:UUR10_0061 | -
ADENOSINE-KINASE-RXN | ATP + Adenosine => ADP + AMP + H+ | cytosol | 2.7.1.20, 2.7.1.74 | uue:UUR10_0098 | -
Purine Nucleoside Phosphorylase | Phosphate + Adenosine <=> Adenine + Ribose 1-phosphate | cytosol | 2.4.2.1 | uue:UUR10_0279 | -
ADENPRIBOSYLTRAN-RXN | Adenine + PRPP => PPi + AMP + H+ | cytosol | 2.4.2.7, 2.4.2.8 | uue:UUR10_0112 or syf:Synpcc7942_2454 or uue:UUR10_0558 or upr:UP3_c0248 | -
Deoxyadenosine:orthophosphate ribosyltransferase | Adenine + deoxyribose-1-phosphate => Phosphate + Deoxyadenosine | cytosol | 2.4.2.1 | uue:UUR10_0279 | -
ATP:deoxyadenosine 5'-phosphotransferase | ATP + Deoxyadenosine <=> ADP + H+ + dAMP | cytosol | 2.7.1.76 | uue:UUR10_0098 | -
2'-Deoxyadenosine 5'-monophosphate phosphohydrolase | dAMP + H2O => Deoxyadenosine + Phosphate | cytosol | 3.1.3.5 | uur:UU055 or uue:UUR10_0061 | -
Atp:Damp Phosphotransferase | ATP + H+ + dAMP <=> ADP + dADP | cytosol | 2.7.4.11, 2.7.4.3 | uue:UUR10_0246 | -
Inosine:Phosphate Alpha-D-Ribosyltransferase | HYXN + Ribose 1-phosphate => Phosphate + Inosine | cytosol | 2.4.2.1, 2.4.2.15 | uue:UUR10_0279 | -
Xanthosine:Orthophosphate Ribosyltransferase | XAN + Ribose 1-phosphate => Phosphate + Xanthosine | cytosol | 2.4.2.-, 2.4.2.1 | uue:UUR10_0279 | -
Purine Nucleoside Phosphorylase | Guanine + Ribose 1-phosphate => Phosphate + Guanosine | cytosol | 2.4.2.1, 2.4.2.15 | uue:UUR10_0279 | -
5'-Nucleotidase | H2O + AMP => Adenosine + Phosphate | cytosol | 3.1.3.5 | uur:UU055 or uue:UUR10_0061 | -
2'-Deoxyguanosine 5'-monophosphate phosphohydrolase | dGMP + H2O => Deoxyguanosine + Phosphate | cytosol | 3.1.3.5 | uur:UU055 or uue:UUR10_0061 | -
Dgmp Phosphotransferase | ATP + H+ + dGMP <=> ADP + dGDP | cytosol | 2.7.4.12, 2.7.4.8 | uue:UUR10_0207 | -
Adenylokinase | ATP + AMP + H+ <=> 2 ADP | cytosol | 2.7.4.3 | uue:UUR10_0246 | -
1-(5'-Phosphoribosyl)-5-Amino-4-Imidazolecarboxamide:Pyrophosphate Phosphoribosyltransferase | 5-Amino-4-imidazolecarboxyamide + PRPP => AICAR + PPi + H+ | cytosol | 2.4.2.7 | syf:Synpcc7942_2454 or uue:UUR10_0558 or upr:UP3_c0248 | -
5-Formaminoimidazole-4-Carboxamide-1-Beta-D-Ribofuranosyl 5'-Monophosphate Synthetase | ATP + Formate + AICAR <=> ADP + Phosphate + FAICAR | cytosol | 6.3.4.-, 6.3.4.23 | - | -
IMP 1,2-hydrolase (decyclizing) | FAICAR => H2O + IMP | cytosol | 2.1.2.3, 3.5.4.10 | - | -
Deoxyguanosine:orthophosphate ribosyltransferase | Guanine + deoxyribose-1-phosphate => Phosphate + Deoxyguanosine | cytosol | 2.4.2.1, 2.4.2.4 | uue:UUR10_0279 | -
Deoxyinosine:orthophosphate ribosyltransferase | HYXN + deoxyribose-1-phosphate => Deoxyinosine + Phosphate | cytosol | 2.4.2.1, 2.4.2.4 | uue:UUR10_0279 | -
Adenylate Cyclase, Nucleus | ATP => cAMP + PPi + H+ | cytosol | 4.6.1.1 | aba:Acid345_2395 | -
Guanylate Cyclase, Nucleus | GTP => cGMP + PPi + H+ | cytosol | 4.6.1.1, 4.6.1.2 | aba:Acid345_2395 | -
Guanosine-3',5'-bis(diphosphate) 3'-pyrophosphohydrolase | Guanosine 3',5'-bis(diphosphate) + H2O => PPi + GDP | cytosol | 3.1.7.2 | uue:UUR10_0281 | -
Gtp Diphosphokinase | ATP + GTP <=> Guanosine 5'-triphosphate,3'-diphosphate + AMP + 2 H+ | cytosol | 2.7.6.5 | uue:UUR10_0281 | -

Genes: fgg:FSB75_12625, uue:UUR10_0460, uue:UUR10_0335, uue:UUR10_0420, sti:Sthe_0940, uue:UUR10_0099, dav:DESACE_03905, uue:UUR10_0459, sphd:HY78_02190, uue:UUR10_0085, uue:UUR10_0019, uue:UUR10_0112, syf:Synpcc7942_2454, uue:UUR10_0558, upr:UP3_c0248, uue:UUR10_0177, bot:CIT37_06100, goq:ACH46_13790, pmob:HG718_01310, fer:FNB15_04195, coo:CCU_27490, uue:UUR10_0179, uue:UUR10_0252, uue:UUR10_0178, uue:UUR10_0702, saf:SULAZ_1426, apr:Apre_0987, uue:UUR10_0193, poc:NCTC13071_00691, uur:UU055, uue:UUR10_0061, uue:UUR10_0098, uue:UUR10_0207, uue:UUR10_0246, uue:UUR10_0279, aba:Acid345_2395, spoa:EQM13_11325, uue:UUR10_0281

Subsystem: Purine metabolism